AGORA2 Streptococcus pneumoniae CDC3059 06: Tetrahydrobiopterin metabolism
Organism: Streptococcus pneumoniae CDC3059 06
3 reactions and 2 genes.

- 6,7-dihydrobiopterin + H+ + NADH -> NAD+ + 5,6,7,8-tetrahydrobiopterin in the cytosol. 6, 7-Dihydropteridine Reductase (EC 1.5.1.34), encoded by SP305906_RS05055.
- GTP + H2O -> 7,8-dihydroneopterin 3-triphosphate(4-) + Formate + H+ in the cytosol. GTP Cyclohydrolase I (EC 3.5.4.16), encoded by 453365.4.2105_1.peg.
- 6,7-dihydrobiopterin + H+ + NADPH -> NADP+ + 5,6,7,8-tetrahydrobiopterin in the cytosol. NADPH:6, 7-Dihydropteridine Oxidoreductase Ec:1.5.1.34, encoded by SP305906_RS05055.

Genes: SP305906_RS05055, 453365.4.2105_1.peg